Drug metabolism - cytochrome P450 in Lactobacillus crispatus
Subsystem of Lactobacillus crispatus strain UMNLC19 (Tjmoutinho/Lactobacillus), a genome-scale metabolic model of Lactobacillus crispatus. It holds 3 reactions and 1 gene.
The model file names no subsystems; reactions are grouped by the subsystem or pathway that their identifiers have in BiGG, VMH, KEGG or MetaCyc, so a group may be only a fragment of its pathway.

1. 4-hydroxy-5-phenyltetrahydro-1,3-oxazin-2-one:NAD+ oxidoreductase (rxn11838_c), EC 1.1.1.1
   NAD + 4-Hydroxy-5-phenyltetrahydro-1,3-oxazin-2-one ⇌ NADH + H+ + 5-Phenyl-1,3-oxazinane-2,4-dione  (cytosol)
   Genes: 47770__SBML_DOTSSBML_DOT__peg_._1201

2. alcophosphamide:NAD+ oxidoreductase (rxn11809_c), EC 1.1.1.1
   NADH + H+ + Aldophosphamide ⇌ NAD + Alcophosphamide  (cytosol)
   Genes: 47770__SBML_DOTSSBML_DOT__peg_._1201

3. 2-phenyl-1,3-propanediol monocarbamate:NAD+ oxidoreductase (rxn11834_c), EC 1.1.1.1
   NAD + 2-Phenyl-1,3-propanediol monocarbamate ⇌ NADH + H+ + 3-Carbamoyl-2-phenylpropionaldehyde  (cytosol)
   Genes: 47770__SBML_DOTSSBML_DOT__peg_._1201